A KEGG organism pathway
Organism: Curtobacterium sp. BH-2-1-1 (Prokaryotes > Bacteria > Actinomycetota > Curtobacterium)
Genes are placed on KEGG's reference pathway by orthology. The organism may not use every step.

[Reaction sequence 1 (genes listed for only part of it)]
1) Palmitoyl-CoA => trans-Hexadec-2-enoyl-CoA. Palmitoyl-CoA + FAD <=> trans-Hexadec-2-enoyl-CoA + FADH2 (R01279, EC 1.3.3.6, 1.3.8.7). Catalysed by acyl-CoA oxidase: BJK06_17190; acyl-CoA dehydrogenase: BJK06_16060.
2) trans-Hexadec-2-enoyl-CoA <=> (S)-3-Hydroxyhexadecanoyl-CoA. Reaction R04738. No gene is listed for this step.
3) (S)-3-Hydroxyhexadecanoyl-CoA <=> 3-Oxopalmitoyl-CoA. Reaction R04737. No gene is listed for this step.
4) 3-Oxopalmitoyl-CoA <=> Tetradecanoyl-CoA + Acetyl-CoA. Tetradecanoyl-CoA + Acetyl-CoA <=> CoA + 3-Oxopalmitoyl-CoA (R03991, EC 2.3.1.16). Catalysed by acetyl-CoA acyltransferase: BJK06_16585.
5) Tetradecanoyl-CoA => trans-Tetradec-2-enoyl-CoA. Tetradecanoyl-CoA + FAD <=> trans-Tetradec-2-enoyl-CoA + FADH2 (R03990, EC 1.3.3.6, 1.3.8.7). Catalysed by acyl-CoA oxidase: BJK06_17190; acyl-CoA dehydrogenase: BJK06_16060.
6) trans-Tetradec-2-enoyl-CoA <=> (S)-3-Hydroxytetradecanoyl-CoA. Reaction R04740. No gene is listed for this step.
7) (S)-3-Hydroxytetradecanoyl-CoA <=> 3-Oxotetradecanoyl-CoA. Reaction R04739. No gene is listed for this step.
8) 3-Oxotetradecanoyl-CoA <=> Lauroyl-CoA + Acetyl-CoA. Lauroyl-CoA + Acetyl-CoA <=> CoA + 3-Oxotetradecanoyl-CoA (R03858, EC 2.3.1.16). Catalysed by acetyl-CoA acyltransferase: BJK06_16585.
9) Lauroyl-CoA => 2-trans-Dodecenoyl-CoA. Lauroyl-CoA + FAD <=> 2-trans-Dodecenoyl-CoA + FADH2 (R03857, EC 1.3.3.6, 1.3.8.7). Catalysed by acyl-CoA oxidase: BJK06_17190; acyl-CoA dehydrogenase: BJK06_16060.
10) 2-trans-Dodecenoyl-CoA <=> (S)-3-Hydroxydodecanoyl-CoA. Reaction R04170. No gene is listed for this step.
11) (S)-3-Hydroxydodecanoyl-CoA <=> 3-Oxododecanoyl-CoA. Reaction R04741. No gene is listed for this step.
12) 3-Oxododecanoyl-CoA <=> Decanoyl-CoA + Acetyl-CoA. Decanoyl-CoA + Acetyl-CoA <=> CoA + 3-Oxododecanoyl-CoA (R04742, EC 2.3.1.16). Catalysed by acetyl-CoA acyltransferase: BJK06_16585.
13) Decanoyl-CoA => trans-Dec-2-enoyl-CoA. Decanoyl-CoA + FAD <=> trans-Dec-2-enoyl-CoA + FADH2 (R04754, EC 1.3.3.6, 1.3.8.7). Catalysed by acyl-CoA oxidase: BJK06_17190; acyl-CoA dehydrogenase: BJK06_16060.
14) trans-Dec-2-enoyl-CoA <=> (S)-Hydroxydecanoyl-CoA. Reaction R04744. No gene is listed for this step.
15) (S)-Hydroxydecanoyl-CoA <=> 3-Oxodecanoyl-CoA. Reaction R04743. No gene is listed for this step.
16) 3-Oxodecanoyl-CoA <=> Octanoyl-CoA + Acetyl-CoA. Octanoyl-CoA + Acetyl-CoA <=> CoA + 3-Oxodecanoyl-CoA (R03778, EC 2.3.1.16). Catalysed by acetyl-CoA acyltransferase: BJK06_16585.
17) Octanoyl-CoA => trans-Oct-2-enoyl-CoA. Octanoyl-CoA + FAD <=> trans-Oct-2-enoyl-CoA + FADH2 (R03777, EC 1.3.3.6, 1.3.8.7). Catalysed by acyl-CoA oxidase: BJK06_17190; acyl-CoA dehydrogenase: BJK06_16060.
18) trans-Oct-2-enoyl-CoA <=> (S)-3-Hydroxyoctanoyl-CoA. Reaction R04746. No gene is listed for this step.
19) (S)-3-Hydroxyoctanoyl-CoA <=> 3-Oxooctanoyl-CoA. Reaction R04745. No gene is listed for this step.
20) 3-Oxooctanoyl-CoA <=> Hexanoyl-CoA + Acetyl-CoA. Hexanoyl-CoA + Acetyl-CoA <=> CoA + 3-Oxooctanoyl-CoA (R04747, EC 2.3.1.16). Catalysed by acetyl-CoA acyltransferase: BJK06_16585.
21) Hexanoyl-CoA => trans-Hex-2-enoyl-CoA. Hexanoyl-CoA + FAD <=> trans-Hex-2-enoyl-CoA + FADH2 (R04751, EC 1.3.3.6, 1.3.8.7). Catalysed by acyl-CoA oxidase: BJK06_17190; acyl-CoA dehydrogenase: BJK06_16060.
22) trans-Hex-2-enoyl-CoA <=> (S)-Hydroxyhexanoyl-CoA. Reaction R04749. No gene is listed for this step.
23) (S)-Hydroxyhexanoyl-CoA <=> 3-Oxohexanoyl-CoA. Reaction R04748. No gene is listed for this step.
24) 3-Oxohexanoyl-CoA <=> Butanoyl-CoA + Acetyl-CoA. Acetyl-CoA + Butanoyl-CoA <=> CoA + 3-Oxohexanoyl-CoA (R01177, EC 2.3.1.16). Catalysed by acetyl-CoA acyltransferase: BJK06_16585.
25) Butanoyl-CoA <=> Crotonoyl-CoA. Butanoyl-CoA + FAD <=> FADH2 + Crotonoyl-CoA (R01175, EC 1.3.3.6, 1.3.8.7). Catalysed by acyl-CoA oxidase: BJK06_17190; acyl-CoA dehydrogenase: BJK06_16060.
26) Crotonoyl-CoA <=> (S)-3-Hydroxybutanoyl-CoA. Reaction R03026. No gene is listed for this step.
27) (S)-3-Hydroxybutanoyl-CoA <=> Acetoacetyl-CoA. Reaction R01975. No gene is listed for this step.
28) Acetoacetyl-CoA <=> Acetyl-CoA. 2 Acetyl-CoA <=> CoA + Acetoacetyl-CoA (R00238, EC 2.3.1.16). Catalysed by acetyl-CoA acyltransferase: BJK06_16585.

[Reaction sequence 2 (genes listed for only part of it)]
1) Acetyl-CoA => Malonyl-CoA. ATP + Acetyl-CoA + HCO3- <=> ADP + Orthophosphate + Malonyl-CoA (R00742, EC 6.4.1.2). Catalysed by acetyl-CoA/propionyl-CoA/long-chain acyl-CoA carboxylase, biotin carboxylase, biotin carboxyl carrier protein: BJK06_14385.
2) Malonyl-CoA => Malonyl-[acyl-carrier protein]. Malonyl-CoA + Acyl-carrier protein <=> CoA + Malonyl-[acyl-carrier protein] (R01626, EC 2.3.1.39). Catalysed by [acyl-carrier-protein] S-malonyltransferase: BJK06_16020.
3) From the substrate of step 1: Acetyl-CoA => Acetyl-[acyl-carrier protein]. Reaction R01624. No gene is listed for this step.
4) Acetyl-[acyl-carrier protein] + Malonyl-[acyl-carrier protein] => Acetoacetyl-[acp]. Acetyl-[acyl-carrier protein] + Malonyl-[acyl-carrier protein] <=> Acetoacetyl-[acp] + CO2 + Acyl-carrier protein (R04355, EC 2.3.1.179). Catalysed by 3-oxoacyl-[acyl-carrier-protein] synthase II: BJK06_16005, BJK06_17695.
  Alternative to steps 3-4: Acetyl-CoA + Malonyl-[acyl-carrier protein] => Acetoacetyl-[acp]. Acetyl-CoA + Malonyl-[acyl-carrier protein] <=> Acetoacetyl-[acp] + CoA + CO2 (R10707, EC 2.3.1.180). Catalysed by 3-oxoacyl-[acyl-carrier-protein] synthase III: BJK06_16015, BJK06_16635.

[Further reactions]
  Acetoacetyl-[acp] => (3R)-3-Hydroxybutanoyl-[acyl-carrier protein]. (3R)-3-Hydroxybutanoyl-[acyl-carrier protein] + NADP+ <=> Acetoacetyl-[acp] + NADPH + H+ (R04533, EC 1.1.1.100). Catalysed by 3-oxoacyl-[acyl-carrier protein] reductase: BJK06_11190, BJK06_11415, BJK06_12805, BJK06_15000.
  But-2-enoyl-[acyl-carrier protein] => Butyryl-[acp]. Butyryl-[acp] + NADP+ <=> But-2-enoyl-[acyl-carrier protein] + NADPH + H+ (R04430, EC 1.3.1.104). Catalysed by enoyl-[acyl-carrier protein] reductase III: BJK06_01395.
  Butyryl-[acp] + Malonyl-[acyl-carrier protein] => 3-Oxohexanoyl-[acp]. Butyryl-[acp] + Malonyl-[acyl-carrier protein] <=> 3-Oxohexanoyl-[acp] + CO2 + Acyl-carrier protein (R04952, EC 2.3.1.179). Catalysed by 3-oxoacyl-[acyl-carrier-protein] synthase II: BJK06_16005, BJK06_17695.
  3-Oxohexanoyl-[acp] => (3R)-3-Hydroxyhexanoyl-[acyl-carrier protein]. (3R)-3-Hydroxyhexanoyl-[acyl-carrier protein] + NADP+ <=> 3-Oxohexanoyl-[acp] + NADPH + H+ (R04953, EC 1.1.1.100). Catalysed by 3-oxoacyl-[acyl-carrier protein] reductase: BJK06_11190, BJK06_11415, BJK06_12805, BJK06_15000.
  trans-Hex-2-enoyl-[acp] => Hexanoyl-[acp]. Hexanoyl-[acp] + NADP+ <=> trans-Hex-2-enoyl-[acp] + NADPH + H+ (R04956, EC 1.3.1.104). Catalysed by enoyl-[acyl-carrier protein] reductase III: BJK06_01395.
  Hexanoyl-[acp] + Malonyl-[acyl-carrier protein] => 3-Oxooctanoyl-[acp]. Hexanoyl-[acp] + Malonyl-[acyl-carrier protein] <=> 3-Oxooctanoyl-[acp] + CO2 + Acyl-carrier protein (R04957, EC 2.3.1.179). Catalysed by 3-oxoacyl-[acyl-carrier-protein] synthase II: BJK06_16005, BJK06_17695.
  3-Oxooctanoyl-[acp] => (3R)-3-Hydroxyoctanoyl-[acyl-carrier protein]. (3R)-3-Hydroxyoctanoyl-[acyl-carrier protein] + NADP+ <=> 3-Oxooctanoyl-[acp] + NADPH + H+ (R04536, EC 1.1.1.100). Catalysed by 3-oxoacyl-[acyl-carrier protein] reductase: BJK06_11190, BJK06_11415, BJK06_12805, BJK06_15000.
  trans-Oct-2-enoyl-[acp] => Octanoyl-[acp]. Octanoyl-[acp] + NADP+ <=> trans-Oct-2-enoyl-[acp] + NADPH + H+ (R04959, EC 1.3.1.104). Catalysed by enoyl-[acyl-carrier protein] reductase III: BJK06_01395.
  Octanoyl-[acp] + Malonyl-[acyl-carrier protein] => 3-Oxodecanoyl-[acp]. Octanoyl-[acp] + Malonyl-[acyl-carrier protein] <=> 3-Oxodecanoyl-[acp] + CO2 + Acyl-carrier protein (R04960, EC 2.3.1.179). Catalysed by 3-oxoacyl-[acyl-carrier-protein] synthase II: BJK06_16005, BJK06_17695.
  3-Oxodecanoyl-[acp] => (3R)-3-Hydroxydecanoyl-[acyl-carrier protein]. (3R)-3-Hydroxydecanoyl-[acyl-carrier protein] + NADP+ <=> 3-Oxodecanoyl-[acp] + NADPH (R04534, EC 1.1.1.100). Catalysed by 3-oxoacyl-[acyl-carrier protein] reductase: BJK06_11190, BJK06_11415, BJK06_12805, BJK06_15000.
  trans-Dec-2-enoyl-[acp] => Decanoyl-[acp]. Decanoyl-[acp] + NADP+ <=> trans-Dec-2-enoyl-[acp] + NADPH + H+ (R04962, EC 1.3.1.104). Catalysed by enoyl-[acyl-carrier protein] reductase III: BJK06_01395.
  Decanoyl-[acp] + Malonyl-[acyl-carrier protein] => 3-Oxododecanoyl-[acp]. Decanoyl-[acp] + Malonyl-[acyl-carrier protein] <=> 3-Oxododecanoyl-[acp] + CO2 + Acyl-carrier protein (R04963, EC 2.3.1.179). Catalysed by 3-oxoacyl-[acyl-carrier-protein] synthase II: BJK06_16005, BJK06_17695.
  3-Oxododecanoyl-[acp] => (3R)-3-Hydroxydodecanoyl-[acyl-carrier protein]. (3R)-3-Hydroxydodecanoyl-[acyl-carrier protein] + NADP+ <=> 3-Oxododecanoyl-[acp] + NADPH + H+ (R04964, EC 1.1.1.100). Catalysed by 3-oxoacyl-[acyl-carrier protein] reductase: BJK06_11190, BJK06_11415, BJK06_12805, BJK06_15000.
  trans-Dodec-2-enoyl-[acp] => Dodecanoyl-[acyl-carrier protein]. Dodecanoyl-[acyl-carrier protein] + NADP+ <=> trans-Dodec-2-enoyl-[acp] + NADPH + H+ (R04725, EC 1.3.1.104). Catalysed by enoyl-[acyl-carrier protein] reductase III: BJK06_01395.
  Dodecanoyl-[acyl-carrier protein] + Malonyl-[acyl-carrier protein] => 3-Oxotetradecanoyl-[acp]. Dodecanoyl-[acyl-carrier protein] + Malonyl-[acyl-carrier protein] <=> 3-Oxotetradecanoyl-[acp] + CO2 + Acyl-carrier protein (R04726, EC 2.3.1.179). Catalysed by 3-oxoacyl-[acyl-carrier-protein] synthase II: BJK06_16005, BJK06_17695.
  3-Oxotetradecanoyl-[acp] => (3R)-3-Hydroxytetradecanoyl-[acyl-carrier protein]. (3R)-3-Hydroxytetradecanoyl-[acyl-carrier protein] + NADP+ <=> 3-Oxotetradecanoyl-[acp] + NADPH + H+ (R04566, EC 1.1.1.100). Catalysed by 3-oxoacyl-[acyl-carrier protein] reductase: BJK06_11190, BJK06_11415, BJK06_12805, BJK06_15000.
  trans-Tetradec-2-enoyl-[acp] => Tetradecanoyl-[acp]. Tetradecanoyl-[acp] + NADP+ <=> trans-Tetradec-2-enoyl-[acp] + NADPH + H+ (R04967, EC 1.3.1.104). Catalysed by enoyl-[acyl-carrier protein] reductase III: BJK06_01395.
  Tetradecanoyl-[acp] + Malonyl-[acyl-carrier protein] => 3-Oxohexadecanoyl-[acp]. Tetradecanoyl-[acp] + Malonyl-[acyl-carrier protein] <=> 3-Oxohexadecanoyl-[acp] + CO2 + Acyl-carrier protein (R04968, EC 2.3.1.179). Catalysed by 3-oxoacyl-[acyl-carrier-protein] synthase II: BJK06_16005, BJK06_17695.
  3-Oxohexadecanoyl-[acp] => (3R)-3-Hydroxypalmitoyl-[acyl-carrier protein]. (3R)-3-Hydroxypalmitoyl-[acyl-carrier protein] + NADP+ <=> 3-Oxohexadecanoyl-[acp] + NADPH + H+ (R04543, EC 1.1.1.100). Catalysed by 3-oxoacyl-[acyl-carrier protein] reductase: BJK06_11190, BJK06_11415, BJK06_12805, BJK06_15000.
  trans-Hexadec-2-enoyl-[acp] => Hexadecanoyl-[acp]. Hexadecanoyl-[acp] + NADP+ <=> trans-Hexadec-2-enoyl-[acp] + NADPH + H+ (R04970, EC 1.3.1.104). Catalysed by enoyl-[acyl-carrier protein] reductase III: BJK06_01395.
  (6Z,9Z,12Z,15Z,18Z,21Z)-Tetracosahexaenoyl-CoA => (2E,6Z,9Z,12Z,15Z,18Z,21Z)-Tetracosaheptaenoyl-CoA. (6Z,9Z,12Z,15Z,18Z,21Z)-Tetracosahexaenoyl-CoA + Oxygen <=> (2E,6Z,9Z,12Z,15Z,18Z,21Z)-Tetracosaheptaenoyl-CoA + Hydrogen peroxide (R07934, EC 1.3.3.6). Catalysed by acyl-CoA oxidase: BJK06_17190.
  (6Z,9Z,12Z,15Z,18Z)-Tetracosapentaenoyl-CoA => (2E,6Z,9Z,12Z,15Z,18Z)-Tetracosahexaenoyl-CoA. (6Z,9Z,12Z,15Z,18Z)-Tetracosapentaenoyl-CoA + Oxygen <=> (2E,6Z,9Z,12Z,15Z,18Z)-Tetracosahexaenoyl-CoA + Hydrogen peroxide (R07950, EC 1.3.3.6). Catalysed by acyl-CoA oxidase: BJK06_17190.
  Hexadecanoic acid => Palmitoyl-CoA. ATP + Hexadecanoic acid + CoA <=> AMP + Palmitoyl-CoA + Diphosphate (R01280, EC 6.2.1.3). Catalysed by long-chain-fatty-acid---CoA ligase: BJK06_02965, BJK06_11870, BJK06_15490.
  Hexadecanoyl-[acp] => 3-Oxostearoyl-[acp]. Hexadecanoyl-[acp] + Malonyl-[acyl-carrier protein] <=> 3-Oxostearoyl-[acp] + Acyl-carrier protein + CO2 (R07762, EC 2.3.1.179). Catalysed by 3-oxoacyl-[acyl-carrier-protein] synthase II: BJK06_16005, BJK06_17695.
  3-Oxostearoyl-[acp] => (3R)-3-Hydroxyoctadecanoyl-[acyl-carrier protein]. 3-Oxostearoyl-[acp] + NADPH + H+ <=> (3R)-3-Hydroxyoctadecanoyl-[acyl-carrier protein] + NADP+ (R07763, EC 1.1.1.100). Catalysed by 3-oxoacyl-[acyl-carrier protein] reductase: BJK06_11190, BJK06_11415, BJK06_12805, BJK06_15000.

This pathway is Fatty acid metabolism - Curtobacterium sp. BH-2-1-1.
KEGG pathway cub01212
Class: Pathway map

[Modules complete in this genome]
  beta-Oxidation, acyl-CoA synthesis (M00086)
